Path2Models BMID000000140218: Benzoxazinoid biosynthesis
Organism: Pseudomonas stutzeri (strain ATCC 17588 / DSM 5190 / CCUG 11256 / JCM 5965 / LMG 11199 / NCIMB 11358 / Stanier 221)
1 reaction and 1 gene.
The model assigns no subsystems; reactions are grouped by the KEGG pathway of their KEGG reaction, so a group may be only a fragment of its pathway. Arrows are two-way because the pipeline did not curate directions.

1. (1S,2R)-1-C-(indol-3-yl)glycerol 3-phosphate D-glyceraldehyde-3-phosphate-lyase (MNXR5141_i), EC 4.1.2.8, 4.2.1.20
   indole + D-glyceraldehyde 3-phosphate ⇌ (1S,2R)-1-C-(indol-3-yl)glycerol 3-phosphate(2-)  (intracellular)
   Genes: PSTAB_2936